Biosynthesis of amino acids - Oreochromis aureus (blue tilapia)
KEGG pathway oau01230
Organism: Oreochromis aureus (blue tilapia) (Eukaryotes > Animals > Fishes > other Teleostei)
Derived from the reference map by orthology, which does not show that the pathway is active here.
Class: Pathway map

This map presents a modular architecture of the biosynthesis pathways of twenty amino acids, which may be viewed as consisting of the core part and its extensions. The core part is the KEGG module for conversion of three-carbon compounds from glyceraldehyde-3P to pyruvate, together with the pathways around serine and glycine. This KEGG module is the most conserved one in the KEGG MODULE database and is found in almost all the completely sequenced genomes. The extensions are the pathways containing the reaction modules RM001, RM033, RM032, and RM002 for biosynthesis of branched-chain amino acids (left) and basic amino acids (bottom), and the pathways for biosynthesis of histidine and aromatic amino acids (top right). It is interesting to note that the so-called essential amino acids that cannot be synthesized in human and other organisms generally appear in these extensions. Furthermore, the bottom extension of basic amino acids appears to be most divergent containing multiple pathways for lysine biosynthesis and multiple gene sets for arginine biosynthesis.

Glycolysis, core module involving three-carbon compounds (module M00002, complete in this genome)
1. Glycerone phosphate <=> D-Glyceraldehyde 3-phosphate. D-Glyceraldehyde 3-phosphate <=> Glycerone phosphate (R01015, EC 5.3.1.1). Catalysed by triosephosphate isomerase (TIM): 116311886, 116323807, 116323808.
2. D-Glyceraldehyde 3-phosphate <=> 3-Phospho-D-glyceroyl phosphate. D-Glyceraldehyde 3-phosphate + Orthophosphate + NAD+ <=> 3-Phospho-D-glyceroyl phosphate + NADH + H+ (R01061, EC 1.2.1.12). Catalysed by glyceraldehyde 3-phosphate dehydrogenase (phosphorylating): 116312055, gapdh (116323792).
3. 3-Phospho-D-glyceroyl phosphate <=> 3-Phospho-D-glycerate. ATP + 3-Phospho-D-glycerate <=> ADP + 3-Phospho-D-glyceroyl phosphate (R01512, EC 2.7.2.3). Catalysed by phosphoglycerate kinase: pgk1 (116319026).
4. 3-Phospho-D-glycerate <=> 2-Phospho-D-glycerate. 2-Phospho-D-glycerate <=> 3-Phospho-D-glycerate (R01518, EC 5.4.2.11). Catalysed by 2,3-bisphosphoglycerate-dependent phosphoglycerate mutase: pgam1b (116315439), 116316638, pgam2 (116316894).
5. 2-Phospho-D-glycerate <=> Phosphoenolpyruvate. 2-Phospho-D-glycerate <=> Phosphoenolpyruvate + H2O (R00658, EC 4.2.1.11). Catalysed by enolase 1/2/3: eno1a (116309712), 116312136, eno1b (116313662), 116323784, eno3 (116329654); enolase 4: eno4 (116332174).
6. Phosphoenolpyruvate => Pyruvate. ATP + Pyruvate <=> ADP + Phosphoenolpyruvate (R00200, EC 2.7.1.40). Catalysed by pyruvate kinase: pklr (116321080), pkma (116325586), 116332709.

Urea cycle (module M00029, complete in this genome)
1. Ammonia => Carbamoyl phosphate. 2 ATP + Ammonia + CO2 + H2O <=> 2 ADP + Orthophosphate + Carbamoyl phosphate (R00149, EC 6.3.4.16). Catalysed by carbamoyl-phosphate synthase (ammonia): cps1 (116312077).
2. Carbamoyl phosphate + L-Ornithine => L-Citrulline. Carbamoyl phosphate + L-Ornithine <=> Orthophosphate + L-Citrulline (R01398, EC 2.1.3.3). Catalysed by ornithine carbamoyltransferase: otc (116316095).
3. L-Citrulline + L-Aspartate => N-(L-Arginino)succinate. ATP + L-Citrulline + L-Aspartate <=> AMP + Diphosphate + N-(L-Arginino)succinate (R01954, EC 6.3.4.5). Catalysed by argininosuccinate synthase: ass1 (116331764).
4. N-(L-Arginino)succinate => L-Arginine + Fumarate. N-(L-Arginino)succinate <=> Fumarate + L-Arginine (R01086, EC 4.3.2.1). Catalysed by argininosuccinate lyase: asl (116317298).
5. L-Arginine => L-Ornithine + Urea. L-Arginine + H2O <=> L-Ornithine + Urea (R00551, EC 3.5.3.1). Catalysed by arginase: arg2 (116315246), arg1 (116315425).

Pentose phosphate pathway, non-oxidative phase, fructose-6P => ribose-5P (module M00007, complete in this genome)
1. D-Fructose 6-phosphate + D-Glyceraldehyde 3-phosphate <=> D-Erythrose 4-phosphate + D-Xylulose 5-phosphate (R01067, EC 2.2.1.1). Catalysed by transketolase: 116324689, 116328938, tktb (116330777).
2. D-Erythrose 4-phosphate + D-Fructose 6-phosphate <=> Sedoheptulose 7-phosphate + D-Glyceraldehyde 3-phosphate. Sedoheptulose 7-phosphate + D-Glyceraldehyde 3-phosphate <=> D-Erythrose 4-phosphate + D-Fructose 6-phosphate (R08575, EC 2.2.1.2). Catalysed by transaldolase: taldo1 (116323987).
3. Sedoheptulose 7-phosphate + D-Glyceraldehyde 3-phosphate <=> D-Ribose 5-phosphate + D-Xylulose 5-phosphate (R01641, EC 2.2.1.1). Catalysed by transketolase: 116324689, 116328938, tktb.
4. D-Xylulose 5-phosphate <=> D-Ribulose 5-phosphate. D-Ribulose 5-phosphate <=> D-Xylulose 5-phosphate (R01529, EC 5.1.3.1). Catalysed by ribulose-phosphate 3-epimerase: rpe (116319307).
5. D-Ribulose 5-phosphate <=> D-Ribose 5-phosphate. D-Ribose 5-phosphate <=> D-Ribulose 5-phosphate (R01056, EC 5.3.1.6). Catalysed by ribose 5-phosphate isomerase A: rpia (116322070).

Citrate cycle, first carbon oxidation, oxaloacetate => 2-oxoglutarate (module M00010, complete in this genome)
1. Oxaloacetate + Acetyl-CoA => Citrate. Citrate + CoA <=> Acetyl-CoA + H2O + Oxaloacetate (R00351, EC 2.3.3.1). Catalysed by citrate synthase: cs (116321978).
2. Citrate => Isocitrate. Citrate <=> cis-Aconitate + H2O (R01325, EC 4.2.1.3). Catalysed by aconitate hydratase: aco1 (116309249), aco2 (116327266). Then: Isocitrate <=> cis-Aconitate + H2O (R01900, EC 4.2.1.3). Catalysed by aconitate hydratase: aco1, aco2. Alternatively: Citrate <=> Isocitrate (R01324, EC 4.2.1.3). Catalysed by aconitate hydratase: aco1, aco2.
3. Isocitrate => 2-Oxoglutarate. Isocitrate + NADP+ <=> Oxalosuccinate + NADPH + H+ (R01899, EC 1.1.1.42). Catalysed by isocitrate dehydrogenase: 116314698, 116321488, idh2 (116326223). Then: Oxalosuccinate <=> 2-Oxoglutarate + CO2 (R00268, EC 1.1.1.42). Catalysed by isocitrate dehydrogenase: 116314698, 116321488, idh2. Alternatively: Isocitrate + NADP+ <=> 2-Oxoglutarate + CO2 + NADPH + H+ (R00267, EC 1.1.1.42). Catalysed by isocitrate dehydrogenase: 116314698, 116321488, idh2. Alternatively: Isocitrate + NAD+ <=> 2-Oxoglutarate + CO2 + NADH + H+ (R00709, EC 1.1.1.41). Catalysed by isocitrate dehydrogenase (NAD+): 116309172, 116323383, idh3g (116325860), idh3a (116326195), idh3b (116326421).

Serine biosynthesis, glycerate-3P => serine (module M00020, complete in this genome)
1. 3-Phospho-D-glycerate <=> 3-Phosphonooxypyruvate. 3-Phospho-D-glycerate + NAD+ <=> 3-Phosphonooxypyruvate + NADH + H+ (R01513, EC 1.1.1.95). Catalysed by D-3-phosphoglycerate dehydrogenase / 2-oxoglutarate reductase: phgdh (116322974).
2. 3-Phosphonooxypyruvate <=> O-Phospho-L-serine. O-Phospho-L-serine + 2-Oxoglutarate <=> 3-Phosphonooxypyruvate + L-Glutamate (R04173, EC 2.6.1.52). Catalysed by phosphoserine aminotransferase: psat1 (116312310).
3. O-Phospho-L-serine => L-Serine. O-Phospho-L-serine + H2O <=> L-Serine + Orthophosphate (R00582, EC 3.1.3.3). Catalysed by phosphoserine phosphatase: psph (116314711).

Proline biosynthesis, glutamate => proline (module M00015, complete in this genome)
1. L-Glutamate => L-Glutamyl 5-phosphate. ATP + L-Glutamate <=> ADP + L-Glutamyl 5-phosphate (R00239, EC 2.7.2.11). Catalysed by delta-1-pyrroline-5-carboxylate synthetase: 116318572, aldh18a1 (116327496).
2. L-Glutamyl 5-phosphate => L-Glutamate 5-semialdehyde. L-Glutamate 5-semialdehyde + Orthophosphate + NADP+ <=> L-Glutamyl 5-phosphate + NADPH + H+ (R03313, EC 1.2.1.41). Catalysed by delta-1-pyrroline-5-carboxylate synthetase: 116318572, aldh18a1.
3. L-Glutamate 5-semialdehyde => (S)-1-Pyrroline-5-carboxylate. L-Glutamate 5-semialdehyde <=> (S)-1-Pyrroline-5-carboxylate + H2O (R03314). Non-enzymatic.
4. (S)-1-Pyrroline-5-carboxylate => L-Proline. L-Proline + NADP+ <=> (S)-1-Pyrroline-5-carboxylate + NADPH + H+ (R01251, EC 1.5.1.2). Catalysed by pyrroline-5-carboxylate reductase: pycr1a (116325230), pycr3 (116330454), pycr1b (116330837).

Cysteine biosynthesis, homocysteine + serine => cysteine (module M00338, complete in this genome)
1. L-Serine + L-Homocysteine => L-Cystathionine. L-Serine + L-Homocysteine <=> L-Cystathionine + H2O (R01290, EC 4.2.1.22). Catalysed by cystathionine beta-synthase: cbsb (116316021), 116318484.
2. L-Cystathionine => L-Cysteine. L-Cystathionine + H2O <=> L-Cysteine + Ammonia + 2-Oxobutanoate (R01001, EC 4.4.1.1). Catalysed by cystathionine gamma-lyase: cth (116334662).

Further reactions
3-Methyl-2-oxobutanoic acid <=> L-Valine. L-Valine + 2-Oxoglutarate <=> 3-Methyl-2-oxobutanoic acid + L-Glutamate (R01214, EC 2.6.1.42). Catalysed by branched-chain amino acid aminotransferase: bcat2 (116329077), bcat1 (116334969).
(S)-3-Methyl-2-oxopentanoic acid <=> L-Isoleucine. L-Isoleucine + 2-Oxoglutarate <=> (S)-3-Methyl-2-oxopentanoic acid + L-Glutamate (R02199, EC 2.6.1.42). Catalysed by branched-chain amino acid aminotransferase: bcat2, bcat1.
L-Homocysteine => L-Methionine. 5-Methyltetrahydrofolate + L-Homocysteine <=> Tetrahydrofolate + L-Methionine (R00946, EC 2.1.1.13). Catalysed by 5-methyltetrahydrofolate--homocysteine methyltransferase: mtr (116320199).
L-Glutamate => N-Acetyl-L-glutamate. Acetyl-CoA + L-Glutamate <=> CoA + N-Acetyl-L-glutamate (R00259, EC 2.3.1.1). Catalysed by N-acetylglutamate synthase: nags (116319536).
L-Threonine => 2-Oxobutanoate. L-Threonine <=> 2-Oxobutanoate + Ammonia (R00996, EC 4.3.1.19). Catalysed by threonine dehydratase: 116318514, 120443235; L-serine/L-threonine ammonia-lyase: sdsl (116311058), 116323077.
L-Methionine => S-Adenosyl-L-methionine. Orthophosphate + Diphosphate + S-Adenosyl-L-methionine <=> ATP + L-Methionine + H2O (R00177, EC 2.5.1.6). Catalysed by S-adenosylmethionine synthetase: mat2al (116315913), mat1a (116316637), 116321254, mat2aa (116322419), mat2ab (116332396), mat2b (116333241).
N-Acetylornithine => L-Ornithine. N-Acetylornithine + H2O <=> Acetate + L-Ornithine (R00669, EC 3.5.1.14). Catalysed by aminoacylase: 116313668.
D-Fructose 6-phosphate <=> D-Fructose 1,6-bisphosphate. ATP + D-Fructose 6-phosphate <=> ADP + D-Fructose 1,6-bisphosphate (R00756, EC 2.7.1.11). Catalysed by 6-phosphofructokinase 1: pfkpa (116311290), pfkmb (116320387), pfkma (116325823), 116331632, pfkla (116335373).
D-Fructose 1,6-bisphosphate <=> D-Glyceraldehyde 3-phosphate. D-Fructose 1,6-bisphosphate <=> Glycerone phosphate + D-Glyceraldehyde 3-phosphate (R01068, EC 4.1.2.13). Catalysed by fructose-bisphosphate aldolase, class I: aldocb (116313615), aldoca (116313880), aldob (116324098), aldoab (116327627).
Phenylpyruvate => L-Phenylalanine. L-Phenylalanine + 2-Oxoglutarate <=> Phenylpyruvate + L-Glutamate (R00694, EC 2.6.1.1). Catalysed by aspartate aminotransferase, cytoplasmic: got1l1 (116310242), 116315580, got1 (116335144); aspartate aminotransferase, mitochondrial: got2b (116334629).
3-(4-Hydroxyphenyl)pyruvate => L-Tyrosine. L-Tyrosine + 2-Oxoglutarate <=> 3-(4-Hydroxyphenyl)pyruvate + L-Glutamate (R00734, EC 2.6.1.1). Catalysed by aspartate aminotransferase, cytoplasmic: got1l1, 116315580, got1; aspartate aminotransferase, mitochondrial: got2b.
D-Ribose 5-phosphate => 5-Phospho-alpha-D-ribose 1-diphosphate. ATP + D-Ribose 5-phosphate <=> AMP + 5-Phospho-alpha-D-ribose 1-diphosphate (R01049, EC 2.7.6.1). Catalysed by ribose-phosphate pyrophosphokinase: 116323111, prps1b (116324584).
Pyruvate => Oxaloacetate. ATP + Pyruvate + HCO3- <=> ADP + Orthophosphate + Oxaloacetate (R00344, EC 6.4.1.1). Catalysed by pyruvate carboxylase: pcxb (116317891).
L-Aspartate <=> Oxaloacetate. L-Aspartate + 2-Oxoglutarate <=> Oxaloacetate + L-Glutamate (R00355, EC 2.6.1.1). Catalysed by aspartate aminotransferase, cytoplasmic: got1l1, 116315580, got1; aspartate aminotransferase, mitochondrial: got2b.
L-Aspartate => L-Asparagine. ATP + L-Aspartate + L-Glutamine + H2O <=> AMP + Diphosphate + L-Asparagine + L-Glutamate (R00578, EC 6.3.5.4). Catalysed by asparagine synthase (glutamine-hydrolysing): asns (116324657).
L-Glutamate => L-Glutamine. ATP + L-Glutamate + Ammonia <=> ADP + Orthophosphate + L-Glutamine (R00253, EC 6.3.1.2). Catalysed by glutamine synthetase: glula (116316955), 116319646, glulb (116334453).
L-Threonine <=> Glycine. L-Threonine <=> Glycine + Acetaldehyde (R00751, EC 4.1.2.48). Catalysed by threonine aldolase: tha1 (116322702).
Glycine <=> L-Serine. 5,10-Methylenetetrahydrofolate + Glycine + H2O <=> Tetrahydrofolate + L-Serine (R00945, EC 2.1.2.1). Catalysed by glycine hydroxymethyltransferase: 116319001, shmt2 (116320739), 116320766, shmt1 (116327821).
L-Serine => Pyruvate. L-Serine <=> Pyruvate + Ammonia (R00220, EC 4.3.1.17, 4.3.1.19). Catalysed by threonine dehydratase: 116318514, 120443235; L-serine/L-threonine ammonia-lyase: sdsl, 116323077.
2-Oxoglutarate <=> L-Glutamate. L-Alanine + 2-Oxoglutarate <=> Pyruvate + L-Glutamate (R00258, EC 2.6.1.2). Catalysed by alanine transaminase: gpt (116315322), 116318709, si:ch211-217a12.1 (116328273), 116329382, 116331960.
(S)-1-Pyrroline-5-carboxylate => L-Proline. L-Proline + NAD+ <=> (S)-1-Pyrroline-5-carboxylate + NADH + H+ (R01248, EC 1.5.1.2). Catalysed by pyrroline-5-carboxylate reductase: pycr1a, pycr3, pycr1b.
L-Phenylalanine => L-Tyrosine. Tetrahydrobiopterin + L-Phenylalanine + Oxygen <=> Dihydrobiopterin + L-Tyrosine + H2O (R01795, EC 1.14.16.1). Catalysed by phenylalanine-4-hydroxylase: pah (116325429).
L-Leucine <=> 4-Methyl-2-oxopentanoate. L-Leucine + 2-Oxoglutarate <=> 4-Methyl-2-oxopentanoate + L-Glutamate (R01090, EC 2.6.1.42). Catalysed by branched-chain amino acid aminotransferase: bcat2, bcat1.

Modules complete in this genome
Serine biosynthesis, glycerate-3P => serine (M00020)
Urea cycle (M00029)
Cysteine biosynthesis, homocysteine + serine => cysteine (M00338)
Citrate cycle, first carbon oxidation, oxaloacetate => 2-oxoglutarate (M00010)
Glycolysis, core module involving three-carbon compounds (M00002)
PRPP biosynthesis, ribose-5P => PRPP (M00005)
Pentose phosphate pathway, non-oxidative phase, fructose-6P => ribose-5P (M00007)
Proline biosynthesis, glutamate => proline (M00015)
Arginine biosynthesis, ornithine => arginine (M00844)
